One subsystem of Pasteurella_0 (cgj-tang/MAMBO_MCMC_run), a genome-scale metabolic model of an organism or community that the file does not name: 3 reactions and 4 genes.
The model file names no subsystems; reactions are grouped by the subsystem or pathway that their identifiers have in BiGG, VMH, KEGG or MetaCyc, so a group may be only a fragment of its pathway.

1. D-Fructose-1,6-bisphosphate D-glyceraldehyde-3-phosphate-lyase, EC 4.1.2.13
   D-fructose-1,6-bisphosphate <=> Glycerone-phosphate + Glyceraldehyde3-phosphate  (cytosol_0)
   Genes: kb|g.2884.peg.172

2. ATP:D-fructose-6-phosphate 1-phosphotransferase, EC 2.7.1.11
   ATP + D-fructose-6-phosphate <=> ADP + D-fructose-1,6-bisphosphate  (cytosol_0)
   Genes: kb|g.2884.peg.807

3. D-Fructose-1,6-bisphosphate 1-phosphohydrolase, EC 3.1.3.11
   H2O + D-fructose-1,6-bisphosphate => Phosphate + H+ + D-fructose-6-phosphate  (cytosol_0)
   Genes: (kb|g.2884.peg.1076) or (kb|g.2884.peg.816)

Subsystem: Methane metabolism